Cardiolipin Biosynthesis CL(20:2(11Z,14Z)/20:4(5Z,8Z,11Z,14Z)/16:1(9Z)/18:2(9Z,12Z)) (SMP0250140)

Organism: Homo sapiens
Category: Metabolite Pathway / Metabolic

Description
Cardiolipin (CL) is an important component of the inner mitochondrial membrane where it constitutes about 20% of the total lipid composition. It is essential for the optimal function of numerous enzymes that are involved in mitochondrial energy metabolism (Wikipedia). Cardiolipin biosynthesis occurs mainly in the mitochondria, but there also exists an alternative synthesis route for CDP-diacylglycerol that takes place in the endoplasmic reticulum. This second route may supplement this pathway. All membrane-localized enzymes are coloured dark green in the image. First, dihydroxyacetone phosphate (or glycerone phosphate) from glycolysis is used by the cytosolic enzyme glycerol-3-phosphate dehydrogenase [NAD(+)] to synthesize sn-glycerol 3-phosphate. Second, the mitochondrial outer membrane enzyme glycerol-3-phosphate acyltransferase esterifies an acyl-group to the sn-1 position of sn-glycerol 3-phosphate to form 1-acyl-sn-glycerol 3-phosphate (lysophosphatidic acid or LPA). Third, the enzyme 1-acyl-sn-glycerol-3-phosphate acyltransferase converts LPA into phosphatidic acid (PA or 1,2-diacyl-sn-glycerol 3-phosphate) by esterifying an acyl-group to the sn-2 position of the glycerol backbone. PA is then transferred to the inner mitochondrial membrane to continue cardiolipin synthesis. Fourth, magnesium-dependent phosphatidate cytidylyltransferase catalyzes the conversion of PA into CDP-diacylglycerol. Fifth, CDP-diacylglycerol--glycerol-3-phosphate 3-phosphatidyltransferase synthesizes phosphatidylglycerophosphate (PGP). Sixth, phosphatidylglycerophosphatase and protein-tyrosine phosphatase dephosphorylates PGP to form phosphatidylglycerol (PG). Last, cardiolipin synthase catalyzes the synthesis of cardiolipin by transferring a phosphatidyl group from a second CDP-diacylglycerol to PG. It requires a divalent metal cation cofactor.

Reactions among these elements
1. Dihydroxyacetone phosphate + NADH => Glycerol 3-phosphate + NAD; catalysed by Glycerol-3-phosphate dehydrogenase [NAD(+)], cytoplasmic (GPD1)
2. Eicosadienoyl-CoA + Glycerol 3-phosphate => Coenzyme A + LysoPA(20:2(11Z,14Z)/0:0); catalysed by Glycerol-3-phosphate acyltransferase (GPAM)
3. LysoPA(20:2(11Z,14Z)/0:0) + Arachidonyl-CoA => Coenzyme A + PA(20:2(11Z,14Z)/20:4(5Z,8Z,11Z,14Z)); catalysed by 1-Acyl-sn-glycerol-3-phosphate acyltransferase epsilon

Proteins
Glycerol-3-phosphate dehydrogenase [NAD(+)], cytoplasmic (GPD1, P21695); 1-Acyl-sn-glycerol-3-phosphate acyltransferase epsilon (AGPAT5, Q9NUQ2); Phosphatidate cytidylyltransferase 2 (CDS2, O95674); CDP-diacylglycerol--glycerol-3-phosphate 3-phosphatidyltransferase, mitochondrial (PGS1, Q32NB8); Phosphatidylglycerophosphatase and protein-tyrosine phosphatase 1 (PTPMT1, Q8WUK0); Cardiolipin synthase (CRLS1, Q9UJA2); Glycerol-3-phosphate acyltransferase

Genes in the diagram
GPAM

Metabolites
Arachidonyl-CoA; CDP-DG(16:1(9Z)/18:2(9Z,12Z)); Coenzyme A; Cytidine monophosphate; Cytidine triphosphate; Dihydroxyacetone phosphate; Eicosadienoyl-CoA; Glycerol 3-phosphate; Hydrogen Ion; LysoPA(20:2(11Z,14Z)/0:0); NAD; NADH; PA(20:2(11Z,14Z)/20:4(5Z,8Z,11Z,14Z)); PG(16:0/16:0); Phosphate; Pyrophosphate; Water

References
PMID 16678169, PMID 21173190, PMID 22409430, PMID 16460752, PMID 24549054, PMID 7772607, PMID 14702039, PMID 17974005